One subsystem of SRR9220134.asm1 (Gibbons-Lab/2021_microbiome_course_data), a genome-scale metabolic model of an organism or community that the file does not name: 161 reactions and 29 genes.
The model file names no subsystems; reactions are grouped by the subsystem or pathway that their identifiers have in BiGG, VMH, KEGG or MetaCyc, so a group may be only a fragment of its pathway.

- 2-Acyl-sn-glycero-3-phosphoglycerol (n-C16:1) + Cis-hexadec-9-enoyl-[acyl-carrier protein] (n-C16:1) -> Acyl carrier protein + Phosphatidylglycerol (dihexadec-9-enoyl, n-C16:1) in the cytosol. 2 acyl acyl carrier protein glycerophospho glycerol acyltransferase  n C160, encoded by k141_249_38.
- 2-Acyl-sn-glycero-3-phosphoethanolamine (n-C16:1) + Cis-hexadec-9-enoyl-[acyl-carrier protein] (n-C16:1) -> Acyl carrier protein + Phosphatidylethanolamine (dihexadec-9enoyl, n-C16:1) in the cytosol. 2 acyl acyl carrier protein glycerophospho glycerol acyltransferase  n C160, encoded by k141_249_38.
- 2-Acyl-sn-glycero-3-phosphoethanolamine (n-C14:0) + ATP + Tetradecanoate (n-C14:0) -> AMP + Phosphatidylethanolamine (ditetradecanoyl, n-C14:0) + Diphosphate in the cytosol. 2-acyl-glycerophospho-ethanolamine acyltransferase (n-C14:0), encoded by k141_249_37.
- 2-Acyl-sn-glycero-3-phosphoethanolamine (n-C16:0) + ATP + Hexadecanoate (n-C16:0) -> AMP + Phosphatidylethanolamine (dihexadecanoyl, n-C16:0) + Diphosphate in the cytosol. 2-acyl-glycerophospho-ethanolamine acyltransferase (n-C16:0) (EC 2.3.1.40), encoded by k141_249_37.
- 2-Acyl-sn-glycero-3-phosphoethanolamine (n-C18:0) + ATP + Octadecanoate (n-C18:0) -> AMP + Phosphatidylethanolamine (dioctadecanoyl, n-C18:0) + Diphosphate in the cytosol. 2-acyl-glycerophospho-ethanolamine acyltransferase (n-C18:0) (EC 2.3.1.40), encoded by k141_249_37.
- 2-Acyl-sn-glycero-3-phosphoethanolamine (n-C18:1) + ATP + Octadecenoate (n-C18:1) -> AMP + Phosphatidylethanolamine (dioctadec-11-enoyl, n-C18:1) + Diphosphate in the cytosol. 2-acyl-glycerophospho-ethanolamine acyltransferase (n-C18:1), encoded by k141_249_37.
- 2-Acyl-sn-glycero-3-phosphoglycerol (n-C14:0) + ATP + Tetradecanoate (n-C14:0) -> AMP + Phosphatidylglycerol (ditetradecanoyl, n-C14:0) + Diphosphate in the cytosol. 2-acyl-glycerophospho-glycerol acyltransferase (n-C14:0), encoded by k141_249_37.
- 2-Acyl-sn-glycero-3-phosphoglycerol (n-C16:0) + ATP + Hexadecanoate (n-C16:0) -> AMP + Phosphatidylglycerol (dihexadecanoyl, n-C16:0) + Diphosphate in the cytosol. 2-acyl-glycerophospho-glycerol acyltransferase (n-C16:0), encoded by k141_249_37.
- 2-Acyl-sn-glycero-3-phosphoglycerol (n-C18:0) + ATP + Octadecanoate (n-C18:0) -> AMP + Phosphatidylglycerol (dioctadecanoyl, n-C18:0) + Diphosphate in the cytosol. 2-acyl-glycerophospho-glycerol acyltransferase (n-C18:0), encoded by k141_249_37.
- 2-Acyl-sn-glycero-3-phosphoglycerol (n-C18:1) + ATP + Octadecenoate (n-C18:1) -> AMP + Phosphatidylglycerol (dioctadec-11-enoyl, n-C18:1) + Diphosphate in the cytosol. 2-acyl-glycerophospho-glycerol acyltransferase (n-C18:1), encoded by k141_249_37.
- Dodecanoyl-ACP (n-C12:0ACP) + H+ + Phosphate -> Acyl carrier protein + Dodecanoly-phosphate (n-C12:0) in the cytosol. Acyl-(acyl carrier protein):phosphate acyltransferase (C12:0), encoded by k141_215_55 or (k141_215_51 and k141_215_55).
- Dodecanoly-phosphate (n-C12:0) + Glycerol 3-phosphate -> 1-dodecanoyl-sn-glycerol 3-phosphate + H+ + Phosphate in the cytosol. Acyl-phosphate:glycerol-3-phosphate acyltransferase (C12:0), encoded by k141_62_20.
- 1-dodecanoyl-sn-glycerol 3-phosphate + Dodecanoyl-ACP (n-C12:0ACP) -> Acyl carrier protein + 1,2-didodecanoyl-sn-glycerol 3-phosphate in the cytosol. 1-tetradecanoyl-sn-glycerol 3-phosphate O-acyltransferase (n-C12:0) (EC 2.3.1.51), encoded by k141_225_2.
- CTP + H+ + 1,2-didodecanoyl-sn-glycerol 3-phosphate -> CDP-1,2-didodecanoylglycerol + Diphosphate in the cytosol. CDP-diacylglycerol synthetase (n-C12:0) (EC 2.7.7.41), encoded by k141_27_41 or k141_2_3.
- CDP-1,2-didodecanoylglycerol + H2O -> CMP + 2 H+ + 1,2-didodecanoyl-sn-glycerol 3-phosphate in the cytosol. CDP-Diacylglycerol pyrophostatase (n-C12:0) (EC 3.6.1.26), encoded by k141_5_20.
- H2O + 1,2-didodecanoyl-sn-glycerol 3-phosphate -> 1,2-Diacyl-sn-glycerol (didodecanoyl, n-C12:0) + Phosphate in the cytosol. Phosphatidate phosphatase (n-C12:0), encoded by k141_251_24.
- 1,2-Diacyl-sn-glycerol (didodecanoyl, n-C12:0) + ATP -> ADP + H+ + 1,2-didodecanoyl-sn-glycerol 3-phosphate in the cytosol. Diacylglycerol kinase (n-C12:0), encoded by k141_228_18.
- CDP-1,2-didodecanoylglycerol + Glycerol 3-phosphate -> CMP + H+ + Phosphatidylglycerophosphate (didodecanoyl, n-C12:0) in the cytosol. Phosphatidylglycerol synthase (n-C12:0) (EC 2.7.8.5), encoded by k141_109_213.
- H2O + Phosphatidylglycerophosphate (didodecanoyl, n-C12:0) -> Phosphatidylglycerol (didodecanoyl, n-C12:0) + Phosphate in the cytosol. Phosphatidylglycerol phosphate phosphatase (n-C14:0) (EC 3.1.3.27), encoded by k141_207_29 or k141_251_24.
- CDP-1,2-didodecanoylglycerol + L-Serine -> CMP + H+ + Phosphatidylserine (didodecanoyl, n-C12:0) in the cytosol. Phosphatidylserine syntase (n-C12:0) (EC 2.7.8.8), encoded by k141_257_66.
- H+ + Phosphatidylserine (didodecanoyl, n-C12:0) -> CO2 + Phosphatidylethanolamine (didodecanoyl, n-C12:0) in the cytosol. Phosphatidylserine decarboxylase (n-C12:0) (EC 4.1.1.65), encoded by k141_31_41.
- Dodecanoly-phosphate (n-C12:0) + H2O -> Dodecanoate (n-C12:0) + 2 H+ + Phosphate in the cytosol. Acylphosphatase (C12:0), encoded by k141_215_158.
- 2-Acyl-sn-glycero-3-phosphoethanolamine (n-C12:0) + ATP + Dodecanoate (n-C12:0) -> AMP + Phosphatidylethanolamine (didodecanoyl, n-C12:0) + Diphosphate in the cytosol. 2-acyl-glycerophospho-ethanolamine acyltransferase (n-C12:0), encoded by k141_249_37.
- 2-Acyl-sn-glycero-3-phosphoglycerol (n-C12:0) + ATP + Dodecanoate (n-C12:0) -> AMP + Phosphatidylglycerol (didodecanoyl, n-C12:0) + Diphosphate in the cytosol. 2-acyl-glycerophospho-glycerol acyltransferase (n-C12:0), encoded by k141_249_37.
- H+ + Phosphate + Cis-tetradec-7-enoyl-[acyl-carrier protein] (n-C14:1) -> Acyl carrier protein + Tetradecanoyl-phosphate (n-C14:1) in the cytosol. Acyl-(acyl carrier protein):phosphate acyltransferase (C14:1), encoded by k141_215_55 or (k141_215_51 and k141_215_55).
- Glycerol 3-phosphate + Tetradecanoyl-phosphate (n-C14:1) -> 1-tetradec-7-enoyl-sn-glycerol 3-phosphate + H+ + Phosphate in the cytosol. Acyl-phosphate:glycerol-3-phosphate acyltransferase (C14:1), encoded by k141_62_20.
- 1-tetradec-7-enoyl-sn-glycerol 3-phosphate + Cis-tetradec-7-enoyl-[acyl-carrier protein] (n-C14:1) -> Acyl carrier protein + 1,2-ditetradec-7-enoyl-sn-glycerol 3-phosphate in the cytosol. 1-tetradec-7-enoyl-sn-glycerol 3-phosphate O-acyltransferase (n-C14:1) (EC 2.3.1.51), encoded by k141_225_2.
- CTP + H+ + 1,2-ditetradec-7-enoyl-sn-glycerol 3-phosphate -> CDP-1,2-ditetradec-7-enoylglycerol + Diphosphate in the cytosol. CDP-diacylglycerol synthetase (n-C14:1) (EC 2.7.7.41), encoded by k141_27_41 or k141_2_3.
- CDP-1,2-ditetradec-7-enoylglycerol + H2O -> CMP + 2 H+ + 1,2-ditetradec-7-enoyl-sn-glycerol 3-phosphate in the cytosol. CDP-Diacylglycerol pyrophostatase (n-C14:1) (EC 3.6.1.26), encoded by k141_5_20.
- H2O + 1,2-ditetradec-7-enoyl-sn-glycerol 3-phosphate -> 1,2-Diacyl-sn-glycerol (ditetradec-7-enoyl, n-C14:1) + Phosphate in the cytosol. Phosphatidate phosphatase (n-C14:1), encoded by k141_251_24.
- 1,2-Diacyl-sn-glycerol (ditetradec-7-enoyl, n-C14:1) + ATP -> ADP + H+ + 1,2-ditetradec-7-enoyl-sn-glycerol 3-phosphate in the cytosol. Diacylglycerol kinase (n-C14:1), encoded by k141_228_18.
- CDP-1,2-ditetradec-7-enoylglycerol + Glycerol 3-phosphate -> CMP + H+ + Phosphatidylglycerophosphate (ditetradec-7-enoyl, n-C14:1) in the cytosol. Phosphatidylglycerol synthase (n-C14:1), encoded by k141_109_213.
- H2O + Phosphatidylglycerophosphate (ditetradec-7-enoyl, n-C14:1) -> Phosphatidylglycerol (ditetradec-7-enoyl, n-C14:1) + Phosphate in the cytosol. Phosphatidylglycerol phosphate phosphatase (n-C14:1), encoded by k141_207_29 or k141_251_24.
- CDP-1,2-ditetradec-7-enoylglycerol + L-Serine -> CMP + H+ + Phosphatidylserine (ditetradec-7-enoyl, n-C14:1) in the cytosol. Phosphatidylserine syntase (n-C14:1), encoded by k141_257_66.
- H+ + Phosphatidylserine (ditetradec-7-enoyl, n-C14:1) -> CO2 + Phosphatidylethanolamine (ditetradec-7-enoyl, n-C14:1) in the cytosol. Phosphatidylserine decarboxylase (n-C14:1), encoded by k141_31_41.
- H2O + Tetradecanoyl-phosphate (n-C14:1) -> 2 H+ + Phosphate + Tetradecenoate (n-C14:1) in the cytosol. Acylphosphatase (C14:1), encoded by k141_215_158.
- 2-Acyl-sn-glycero-3-phosphoethanolamine (n-C14:1) + ATP + Tetradecenoate (n-C14:1) -> AMP + Phosphatidylethanolamine (ditetradec-7-enoyl, n-C14:1) + Diphosphate in the cytosol. 2-acyl-glycerophospho-ethanolamine acyltransferase (n-C14:1), encoded by k141_249_37.
- 2-Acyl-sn-glycero-3-phosphoglycerol (n-C14:1) + ATP + Tetradecenoate (n-C14:1) -> AMP + Phosphatidylglycerol (ditetradec-7-enoyl, n-C14:1) + Diphosphate in the cytosol. 2-acyl-glycerophospho-glycerol acyltransferase (n-C14:1), encoded by k141_249_37.
- H+ + Cis-hexadec-9-enoyl-[acyl-carrier protein] (n-C16:1) + Phosphate -> Acyl carrier protein + Hexadecanoyl-phosphate (n-C16:1) in the cytosol. Acyl-(acyl carrier protein):phosphate acyltransferase (C16:1), encoded by k141_215_55 or (k141_215_51 and k141_215_55).
- Glycerol 3-phosphate + Hexadecanoyl-phosphate (n-C16:1) -> 1-hexadec-9-enoyl-sn-glycerol 3-phosphate + H+ + Phosphate in the cytosol. Acyl-phosphate:glycerol-3-phosphate acyltransferase (C16:1), encoded by k141_62_20.
- 1-hexadec-9-enoyl-sn-glycerol 3-phosphate + Cis-hexadec-9-enoyl-[acyl-carrier protein] (n-C16:1) -> Acyl carrier protein + 1,2-dihexadec-9-enoyl-sn-glycerol 3-phosphate in the cytosol. 1-hexadec-7-enoyl-sn-glycerol 3-phosphate O-acyltransferase (n-C16:1) (EC 2.3.1.51), encoded by k141_225_2.
- CTP + H+ + 1,2-dihexadec-9-enoyl-sn-glycerol 3-phosphate -> CDP-1,2-dihexadec-9-enoylglycerol + Diphosphate in the cytosol. CDP-diacylglycerol synthetase (n-C16:1) (EC 2.7.7.41), encoded by k141_27_41 or k141_2_3.
- CDP-1,2-dihexadec-9-enoylglycerol + H2O -> CMP + 2 H+ + 1,2-dihexadec-9-enoyl-sn-glycerol 3-phosphate in the cytosol. CDP-Diacylglycerol pyrophostatase (n-C16:1) (EC 3.6.1.26), encoded by k141_5_20.
- H2O + 1,2-dihexadec-9-enoyl-sn-glycerol 3-phosphate -> 1,2-Diacyl-sn-glycerol (dihexadec-9-enoyl, n-C16:1) + Phosphate in the cytosol. Phosphatidate phosphatase (n-C16:1), encoded by k141_251_24.
- 1,2-Diacyl-sn-glycerol (dihexadec-9-enoyl, n-C16:1) + ATP -> ADP + H+ + 1,2-dihexadec-9-enoyl-sn-glycerol 3-phosphate in the cytosol. Diacylglycerol kinase (n-C16:1), encoded by k141_228_18.
- CDP-1,2-dihexadec-9-enoylglycerol + Glycerol 3-phosphate -> CMP + H+ + Phosphatidylglycerophosphate (dihexadec-9-enoyl, n-C16:1) in the cytosol. Phosphatidylglycerol synthase (n-C16:1) (EC 2.7.8.5), encoded by k141_109_213.
- H2O + Phosphatidylglycerophosphate (dihexadec-9-enoyl, n-C16:1) -> Phosphatidylglycerol (dihexadec-9-enoyl, n-C16:1) + Phosphate in the cytosol. Phosphatidylglycerol phosphate phosphatase (n-C16:1) (EC 3.1.3.27), encoded by k141_207_29 or k141_251_24.
- CDP-1,2-dihexadec-9-enoylglycerol + L-Serine -> CMP + H+ + Phosphatidylserine (dihexadec-9-enoyl, n-C16:1) in the cytosol. Phosphatidylserine syntase (n-C16:1) (EC 2.7.8.8), encoded by k141_257_66.
- H+ + Phosphatidylserine (dihexadec-9-enoyl, n-C16:1) -> CO2 + Phosphatidylethanolamine (dihexadec-9enoyl, n-C16:1) in the cytosol. Phosphatidylserine decarboxylase (n-C16:1) (EC 4.1.1.65), encoded by k141_31_41.
- H2O + Hexadecanoyl-phosphate (n-C16:1) -> 2 H+ + Hexadecenoate (n-C16:1) + Phosphate in the cytosol. Acylphosphatase (C16:1), encoded by k141_215_158.
- 2-Acyl-sn-glycero-3-phosphoethanolamine (n-C16:1) + ATP + Hexadecenoate (n-C16:1) -> AMP + Phosphatidylethanolamine (dihexadec-9enoyl, n-C16:1) + Diphosphate in the cytosol. 2-acyl-glycerophospho-ethanolamine acyltransferase (n-C16:1), encoded by k141_249_37.
- 2-Acyl-sn-glycero-3-phosphoglycerol (n-C16:1) + ATP + Hexadecenoate (n-C16:1) -> AMP + Phosphatidylglycerol (dihexadec-9-enoyl, n-C16:1) + Diphosphate in the cytosol. 2-acyl-glycerophospho-glycerol acyltransferase (n-C16:1), encoded by k141_249_37.
- Acetol cytosol + H+ + NADH -> (R)-Propane-1,2-diol + NAD+ in the cytosol. Aldose reductase (acetol), encoded by k141_5_51.
- Sn-Glycero-3-phosphocholine + H2O -> Choline + Glycerol 3-phosphate + H+ in the cytosol. Glycerophosphodiester phosphodiesterase (Glycerophosphocholine) (EC 3.1.4.2, 3.1.4.46), encoded by k141_110_53 or k141_178_107.
- Dodecanoyl-ACP (n-C12:0ACP) + Glycerol 3-phosphate -> 1-dodecanoyl-sn-glycerol 3-phosphate + Acyl carrier protein in the cytosol. Glycerol-3-phosphate acyltransferase (C12:0) (EC 2.3.1.15), encoded by k141_215_55 or k141_228_17 or (k141_215_51 and k141_228_17).
- Glycerol 3-phosphate + Cis-tetradec-7-enoyl-[acyl-carrier protein] (n-C14:1) -> 1-tetradec-7-enoyl-sn-glycerol 3-phosphate + Acyl carrier protein in the cytosol. Glycerol-3-phosphate acyltransferase (C14:1) (EC 2.3.1.15), encoded by k141_228_17 or (k141_215_51 and k141_228_17).
- Glycerol 3-phosphate + Cis-hexadec-9-enoyl-[acyl-carrier protein] (n-C16:1) -> 1-hexadec-9-enoyl-sn-glycerol 3-phosphate + Acyl carrier protein in the cytosol. Glycerol-3-phosphate acyltransferase (C16:1) (EC 2.3.1.15), encoded by k141_215_55 or k141_228_17 or (k141_215_51 and k141_228_17).
- Dihydroxyacetone phosphate + H+ + NADH <-> Glycerol 3-phosphate + NAD+ in the cytosol. Glycerol 3 phosphate dehydrogenase  NAD (EC 1.1.1.8, 1.1.1.94), encoded by k141_264_55.
- Glycerol 3-phosphate + Menaquinone 7 -> Dihydroxyacetone phosphate + Menaquinol 7 in the cytosol. Glycerol 3 phosphate dehydrogenase  menaquinone 7, encoded by k141_178_83.
- CDP-1,2-ditetradecanoylglycerol + Glycerol 3-phosphate -> CMP + H+ + Phosphatidylglycerophosphate (ditetradecanoyl, n-C14:0) in the cytosol. Phosphatidylglycerol synthase (n-C14:0), encoded by k141_109_213.
- H2O + Phosphatidylglycerophosphate (ditetradecanoyl, n-C14:0) -> Phosphatidylglycerol (ditetradecanoyl, n-C14:0) + Phosphate in the cytosol. Phosphatidylglycerol phosphate phosphatase (n-C14:0), encoded by k141_207_29 or k141_251_24.
- CDP-1,2-dihexadecanoylglycerol + Glycerol 3-phosphate -> CMP + H+ + Phosphatidylglycerophosphate (dihexadecanoyl, n-C16:0) in the cytosol. Phosphatidylglycerol synthase (n-C16:0) (EC 2.7.8.5), encoded by k141_109_213.
- H2O + Phosphatidylglycerophosphate (dihexadecanoyl, n-C16:0) -> Phosphatidylglycerol (dihexadecanoyl, n-C16:0) + Phosphate in the cytosol. Phosphatidylglycerol phosphate phosphatase (n-C16:0) (EC 3.1.3.27), encoded by k141_207_29 or k141_251_24.
- CDP-1,2-dioctadecanoylglycerol + Glycerol 3-phosphate -> CMP + H+ + Phosphatidylglycerophosphate (dioctadecanoyl, n-C18:0) in the cytosol. Phosphatidylglycerol synthase (n-C18:0) (EC 2.7.8.5), encoded by k141_109_213.
- H2O + Phosphatidylglycerophosphate (dioctadecanoyl, n-C18:0) -> Phosphatidylglycerol (dioctadecanoyl, n-C18:0) + Phosphate in the cytosol. Phosphatidylglycerol phosphate phosphatase (n-C18:0) (EC 3.1.3.27), encoded by k141_207_29 or k141_251_24.
- CDP-1,2-dioctadec-11-enoylglycerol + Glycerol 3-phosphate -> CMP + H+ + Phosphatidylglycerophosphate (dioctadec-11-enoyl, n-C18:1) in the cytosol. Phosphatidylglycerol synthase (n-C18:1) (EC 2.7.8.5), encoded by k141_109_213.
- H2O + Phosphatidylglycerophosphate (dioctadec-11-enoyl, n-C18:1) -> Phosphatidylglycerol (dioctadec-11-enoyl, n-C18:1) + Phosphate in the cytosol. Phosphatidylglycerol phosphate phosphatase (n-C18:1) (EC 3.1.3.27), encoded by k141_207_29 or k141_251_24.
- Sn-Glycero-3-phosphocholine + H2O -> Choline + Glycerol 3-phosphate + H+ in the periplasm. Glycerophosphodiester phosphodiesterase (Glycerophosphocholine) (EC 3.1.4.2, 3.1.4.46), encoded by k141_110_53.
- Glycerophosphoserine + H2O -> Glycerol 3-phosphate + H+ + L-Serine in the cytosol. Glycerophosphodiester phosphodiesterase (Glycerophosphoserine) (EC 3.1.4.46), encoded by k141_110_53 or k141_178_107.
- Glycerophosphoserine + H2O -> Glycerol 3-phosphate + H+ + L-Serine in the periplasm. Glycerophosphodiester phosphodiesterase (Glycerophosphoserine) (EC 3.1.4.46), encoded by k141_110_53.
- Sn-Glycero-3-phospho-1-inositol + H2O -> Glycerol 3-phosphate + H+ + Myo-Inositol in the cytosol. Glycerophosphodiester phosphodiesterase (Glycerophosphoinositol) (EC 3.1.4.44), encoded by k141_110_53 or k141_178_107.
- Sn-Glycero-3-phospho-1-inositol + H2O -> Glycerol 3-phosphate + H+ + Myo-Inositol in the periplasm. Glycerophosphodiester phosphodiesterase (Glycerophosphoinositol) (EC 3.1.4.44), encoded by k141_110_53.
- 2-dodecanoyl-sn-glycerol 3-phosphate + H2O -> Dodecanoate (n-C12:0) + Glycerol 3-phosphate + 2 H+ in the cytosol. Lysophospholipase L2 (2-acylglycerophosphotidate, n-C12:0) (EC 3.1.1.5), encoded by k141_68_57.
- 2-tetradec-7-enoyl-sn-glycerol 3-phosphate + H2O -> Glycerol 3-phosphate + 2 H+ + Tetradecenoate (n-C14:1) in the cytosol. Lysophospholipase L2 (2-acylglycerophosphotidate, n-C14:1) (EC 3.1.1.5), encoded by k141_68_57.
- 2-hexadec-9-enoyl-sn-glycerol 3-phosphate + H2O -> Glycerol 3-phosphate + 2 H+ + Hexadecenoate (n-C16:1) in the cytosol. Lysophospholipase L2 (2-acylglycerophosphotidate, n-C16:1), encoded by k141_68_57.
- 2-Acyl-sn-glycero-3-phosphoethanolamine (n-C12:0) + H2O -> Dodecanoate (n-C12:0) + Sn-Glycero-3-phosphoethanolamine + H+ in the cytosol. Lysophospholipase L2 (2-acylglycerophosphoethanolamine, n-C12:0), encoded by k141_68_57.
- Sn-Glycero-3-phosphoethanolamine + H2O -> Ethanolamine + Glycerol 3-phosphate + H+ in the cytosol. Glycerophosphodiester phosphodiesterase (Glycerophosphoethanolamine) (EC 3.1.4.2, 3.1.4.46), encoded by k141_110_53 or k141_178_107.
- 2-Acyl-sn-glycero-3-phosphoethanolamine (n-C14:1) + H2O -> Sn-Glycero-3-phosphoethanolamine + H+ + Tetradecenoate (n-C14:1) in the cytosol. Lysophospholipase L2 (2-acylglycerophosphoethanolamine, n-C14:1), encoded by k141_68_57.
- 2-Acyl-sn-glycero-3-phosphoethanolamine (n-C16:1) + H2O -> Sn-Glycero-3-phosphoethanolamine + H+ + Hexadecenoate (n-C16:1) in the cytosol. Lysophospholipase L2 (2-acylglycerophosphoethanolamine, n-C16:1), encoded by k141_68_57.
- 2-Acyl-sn-glycero-3-phosphoglycerol (n-C12:0) + H2O -> Dodecanoate (n-C12:0) + Glycerophosphoglycerol + H+ in the cytosol. Lysophospholipase L2 (2-acylglycerophosphoglycerol, n-C12:0), encoded by k141_68_57.
- Glycerophosphoglycerol + H2O -> Glycerol 3-phosphate + Glycerol + H+ in the cytosol. Glycerophosphodiester phosphodiesterase (Glycerophosphoglycerol) (EC 3.1.4.46), encoded by k141_110_53 or k141_178_107.
- 2-Acyl-sn-glycero-3-phosphoglycerol (n-C14:1) + H2O -> Glycerophosphoglycerol + H+ + Tetradecenoate (n-C14:1) in the cytosol. Lysophospholipase L2 (2-acylglycerophosphoglycerol, n-C14:1), encoded by k141_68_57.
- 2-Acyl-sn-glycero-3-phosphoglycerol (n-C16:1) + H2O -> Glycerophosphoglycerol + H+ + Hexadecenoate (n-C16:1) in the cytosol. Lysophospholipase L2 (2-acylglycerophosphoglycerol, n-C16:1), encoded by k141_68_57.
- H2O + Phosphatidylglycerophosphate (didodecanoyl, n-C12:0) -> Phosphatidylglycerol (didodecanoyl, n-C12:0) + Phosphate in the periplasm. Phosphatidylglycerol phosphate phosphatase (periplasm, n-C14:0) (EC 3.1.3.27), encoded by k141_207_29 or k141_251_24.
- 2 Phosphatidylglycerol (didodecanoyl, n-C12:0) <-> Cardiolipin (tetradodecanoyl, n-C12:0) + Glycerol in the periplasm. Cardiolipin synthase (periplasmic, n-C12:0), encoded by k141_10_37 or k141_138_92 or k141_215_99.
- Cardiolipin (tetradodecanoyl, n-C12:0) + H2O -> H+ + 1,2-didodecanoyl-sn-glycerol 3-phosphate + Phosphatidylglycerol (didodecanoyl, n-C12:0) in the periplasm. Cardiolipin hydrolase (periplasm, n-C12:0), no gene assigned.
- H2O + 1,2-didodecanoyl-sn-glycerol 3-phosphate -> 2-dodecanoyl-sn-glycerol 3-phosphate + Dodecanoate (n-C12:0) in the periplasm. Phospholipase A1 (phosphatidate, n-C12:0) (periplasm) (EC 3.1.1.32), encoded by k141_68_53.
- H2O + 1,2-didodecanoyl-sn-glycerol 3-phosphate -> 1-dodecanoyl-sn-glycerol 3-phosphate + Dodecanoate (n-C12:0) + H+ in the periplasm. Phospholipase A2 (phosphatidate, n-C12:0) (periplasm) (EC 3.1.1.4), encoded by k141_68_53.
- 1-dodecanoyl-sn-glycerol 3-phosphate + H2O -> Dodecanoate (n-C12:0) + Glycerol 3-phosphate + H+ in the periplasm. Lysophospholipase L1 (2-acylglycerophosphotidate, n-C12:0) (periplasm) (EC 3.1.1.5), encoded by k141_238_14.
- H2O + Phosphatidylglycerol (didodecanoyl, n-C12:0) -> 2-Acyl-sn-glycero-3-phosphoglycerol (n-C12:0) + Dodecanoate (n-C12:0) + H+ in the periplasm. Phospholipase A1 (phosphatidylglycerol, n-C12:0) (periplasm), encoded by k141_68_53.
- H2O + Phosphatidylglycerol (didodecanoyl, n-C12:0) -> 1-Acyl-sn-glycero-3-phosphoglycerol (n-C12:0) + Dodecanoate (n-C12:0) + H+ in the periplasm. Phospholipase A2 (phosphatidylglycerol, n-C12:0) (periplasm), encoded by k141_68_53.
- 1-Acyl-sn-glycero-3-phosphoglycerol (n-C12:0) + H2O -> Dodecanoate (n-C12:0) + Glycerophosphoglycerol + H+ in the periplasm. Lysophospholipase L1 (2-acylglycerophosphoglycerol, n-C12:0) (periplasm), encoded by k141_238_14.
- Glycerophosphoglycerol + H2O -> Glycerol 3-phosphate + Glycerol + H+ in the periplasm. Glycerophosphodiester phosphodiesterase (Glycerophosphoglycerol) (EC 3.1.4.46), encoded by k141_110_53.
- 2 Phosphatidylglycerol (ditetradecanoyl, n-C14:0) <-> Cardiolipin (tetratetradecanoyl, n-C14:0) + Glycerol in the periplasm. Cardiolipin synthase (periplasmic, n-C14:0), encoded by k141_10_37 or k141_138_92 or k141_215_99.
- Cardiolipin (tetratetradecanoyl, n-C14:0) + H2O -> H+ + 1,2-ditetradecanoyl-sn-glycerol 3-phosphate + Phosphatidylglycerol (ditetradecanoyl, n-C14:0) in the periplasm. Cardiolipin hydrolase (periplasm, n-C14:0), no gene assigned.
- H2O + 1,2-ditetradecanoyl-sn-glycerol 3-phosphate -> 1,2-Diacyl-sn-glycerol (ditetradecanoyl, n-C14:0) + Phosphate in the periplasm. Phosphatidate phosphatase (periplasmic, n-C14:0), encoded by k141_251_24.
- H2O + Phosphatidylglycerol (ditetradecanoyl, n-C14:0) -> 2-Acyl-sn-glycero-3-phosphoglycerol (n-C14:0) + H+ + Tetradecanoate (n-C14:0) in the periplasm. Phospholipase A1 (phosphatidylglycerol, n-C14:0) (periplasm), encoded by k141_68_53.
- 2 Phosphatidylglycerol (ditetradec-7-enoyl, n-C14:1) <-> Cardiolipin (tetratetradec-7-enoyl, n-C14:1) + Glycerol in the periplasm. Cardiolipin synthase (periplasmic, n-C14:1), encoded by k141_10_37 or k141_138_92 or k141_215_99.
- Cardiolipin (tetratetradec-7-enoyl, n-C14:1) + H2O -> H+ + 1,2-ditetradec-7-enoyl-sn-glycerol 3-phosphate + Phosphatidylglycerol (ditetradec-7-enoyl, n-C14:1) in the periplasm. Cardiolipin hydrolase (periplasm, n-C14:1), no gene assigned.
- H2O + 1,2-ditetradec-7-enoyl-sn-glycerol 3-phosphate -> 2-tetradec-7-enoyl-sn-glycerol 3-phosphate + Tetradecenoate (n-C14:1) in the periplasm. Phospholipase A1 (phosphatidate, n-C14:1) (periplasm) (EC 3.1.1.32), encoded by k141_68_53.
- H2O + 1,2-ditetradec-7-enoyl-sn-glycerol 3-phosphate -> 1-tetradec-7-enoyl-sn-glycerol 3-phosphate + H+ + Tetradecenoate (n-C14:1) in the periplasm. Phospholipase A2 (phosphatidate, n-C14:1) (periplasm) (EC 3.1.1.4), encoded by k141_68_53.
- 1-tetradec-7-enoyl-sn-glycerol 3-phosphate + H2O -> Glycerol 3-phosphate + H+ + Tetradecenoate (n-C14:1) in the periplasm. Lysophospholipase L1 (2-acylglycerophosphotidate, n-C14:1) (periplasm) (EC 3.1.1.5), encoded by k141_238_14.
- H2O + Phosphatidylglycerol (ditetradec-7-enoyl, n-C14:1) -> 2-Acyl-sn-glycero-3-phosphoglycerol (n-C14:1) + H+ + Tetradecenoate (n-C14:1) in the periplasm. Phospholipase A1 (phosphatidylglycerol, n-C14:1) (periplasm), encoded by k141_68_53.
- H2O + Phosphatidylglycerol (ditetradec-7-enoyl, n-C14:1) -> 1-Acyl-sn-glycero-3-phosphoglycerol (n-C14:1) + H+ + Tetradecenoate (n-C14:1) in the periplasm. Phospholipase A2 (phosphatidylglycerol, n-C14:1) (periplasm), encoded by k141_68_53.
- 1-Acyl-sn-glycero-3-phosphoglycerol (n-C14:1) + H2O -> Glycerophosphoglycerol + H+ + Tetradecenoate (n-C14:1) in the periplasm. Lysophospholipase L1 (2-acylglycerophosphoglycerol, n-C14:1) (periplasm), encoded by k141_238_14.
- 2 Phosphatidylglycerol (dihexadecanoyl, n-C16:0) <-> Cardiolipin (tetrahexadecanoyl, n-C16:0) + Glycerol in the periplasm. Cardiolipin synthase (periplasmic, n-C16:0), encoded by k141_10_37 or k141_138_92 or k141_215_99.
- Cardiolipin (tetrahexadecanoyl, n-C16:0) + H2O -> H+ + 1,2-dihexadecanoyl-sn-glycerol 3-phosphate + Phosphatidylglycerol (dihexadecanoyl, n-C16:0) in the periplasm. Cardiolipin hydrolase (periplasm, n-C16:0), no gene assigned.
- H2O + 1,2-dihexadecanoyl-sn-glycerol 3-phosphate -> 1,2-Diacyl-sn-glycerol (dihexadecanoyl, n-C16:0) + Phosphate in the periplasm. Phosphatidate phosphatase (periplasmic, n-C16:0) (EC 3.1.3.4), encoded by k141_251_24.
- H2O + Phosphatidylglycerol (dihexadecanoyl, n-C16:0) -> 2-Acyl-sn-glycero-3-phosphoglycerol (n-C16:0) + H+ + Hexadecanoate (n-C16:0) in the periplasm. Phospholipase A1 (phosphatidylglycerol, n-C16:0) (periplasm), encoded by k141_68_53.
- 2 Phosphatidylglycerol (dihexadec-9-enoyl, n-C16:1) <-> Cardiolipin (tetrahexadec-9-enoyl, n-C16:1) + Glycerol in the periplasm. Cardiolipin synthase (periplasmic, n-C16:1), encoded by k141_10_37 or k141_138_92 or k141_215_99.
- Cardiolipin (tetrahexadec-9-enoyl, n-C16:1) + H2O -> H+ + 1,2-dihexadec-9-enoyl-sn-glycerol 3-phosphate + Phosphatidylglycerol (dihexadec-9-enoyl, n-C16:1) in the periplasm. Cardiolipin hydrolase (periplasm, n-C16:1), no gene assigned.
- H2O + 1,2-dihexadec-9-enoyl-sn-glycerol 3-phosphate -> 2-hexadec-9-enoyl-sn-glycerol 3-phosphate + Hexadecenoate (n-C16:1) in the periplasm. Phospholipase A1 (phosphatidate, n-C16:1) (periplasm), encoded by k141_68_53.
- H2O + 1,2-dihexadec-9-enoyl-sn-glycerol 3-phosphate -> 1-hexadec-9-enoyl-sn-glycerol 3-phosphate + H+ + Hexadecenoate (n-C16:1) in the periplasm. Phospholipase A2 (phosphatidate, n-C16:1) (periplasm), encoded by k141_68_53.
- 1-hexadec-9-enoyl-sn-glycerol 3-phosphate + H2O -> Glycerol 3-phosphate + H+ + Hexadecenoate (n-C16:1) in the periplasm. Lysophospholipase L1 (2-acylglycerophosphotidate, n-C16:1) (periplasm), encoded by k141_238_14.
- H2O + Phosphatidylglycerol (dihexadec-9-enoyl, n-C16:1) -> 2-Acyl-sn-glycero-3-phosphoglycerol (n-C16:1) + H+ + Hexadecenoate (n-C16:1) in the periplasm. Phospholipase A1 (phosphatidylglycerol, n-C16:1) (periplasm), encoded by k141_68_53.
- H2O + Phosphatidylglycerol (dihexadec-9-enoyl, n-C16:1) -> 1-Acyl-sn-glycero-3-phosphoglycerol (n-C16:1) + H+ + Hexadecenoate (n-C16:1) in the periplasm. Phospholipase A2 (phosphatidylglycerol, n-C16:1) (periplasm), encoded by k141_68_53.
- 1-Acyl-sn-glycero-3-phosphoglycerol (n-C16:1) + H2O -> Glycerophosphoglycerol + H+ + Hexadecenoate (n-C16:1) in the periplasm. Lysophospholipase L1 (2-acylglycerophosphoglycerol, n-C16:1) (periplasm), encoded by k141_238_14.
- 2 Phosphatidylglycerol (dioctadecanoyl, n-C18:0) <-> Cardiolipin (tetraoctadecanoyl, n-C18:0) + Glycerol in the periplasm. Cardiolipin synthase (periplasmic, n-C18:0), encoded by k141_10_37 or k141_138_92 or k141_215_99.
- Cardiolipin (tetraoctadecanoyl, n-C18:0) + H2O -> H+ + 1,2-dioctadecanoyl-sn-glycerol 3-phosphate + Phosphatidylglycerol (dioctadecanoyl, n-C18:0) in the periplasm. Cardiolipin hydrolase (periplasm, n-C18:0), no gene assigned.
- H2O + 1,2-dioctadecanoyl-sn-glycerol 3-phosphate -> 1,2-Diacyl-sn-glycerol (dioctadecanoyl, n-C18:0) + Phosphate in the periplasm. Phosphatidate phosphatase (periplasmic, n-C18:0), encoded by k141_251_24.
- H2O + Phosphatidylglycerol (dioctadecanoyl, n-C18:0) -> 2-Acyl-sn-glycero-3-phosphoglycerol (n-C18:0) + H+ + Octadecanoate (n-C18:0) in the periplasm. Phospholipase A1 (phosphatidylglycerol, n-C18:0) (periplasm), encoded by k141_68_53.
- 2 Phosphatidylglycerol (dioctadec-11-enoyl, n-C18:1) <-> Cardiolipin (tetraoctadec-11-enoyl, n-C18:1) + Glycerol in the periplasm. Cardiolipin synthase (periplasmic, n-C18:1), encoded by k141_10_37 or k141_138_92 or k141_215_99.
- Cardiolipin (tetraoctadec-11-enoyl, n-C18:1) + H2O -> H+ + 1,2-dioctadec-11-enoyl-sn-glycerol 3-phosphate + Phosphatidylglycerol (dioctadec-11-enoyl, n-C18:1) in the periplasm. Cardiolipin hydrolase (periplasm, n-C18:1), no gene assigned.
- H2O + 1,2-dioctadec-11-enoyl-sn-glycerol 3-phosphate -> 1,2-Diacyl-sn-glycerol (dioctadec-11-enoyl, n-C18:1) + Phosphate in the periplasm. Phosphatidate phosphatase (periplasmic, n-C18:1), encoded by k141_251_24.
- H2O + Phosphatidylglycerol (dioctadec-11-enoyl, n-C18:1) -> 2-Acyl-sn-glycero-3-phosphoglycerol (n-C18:1) + H+ + Octadecenoate (n-C18:1) in the periplasm. Phospholipase A1 (phosphatidylglycerol, n-C18:1) (periplasm), encoded by k141_68_53.
- H2O + Phosphatidylglycerophosphate (ditetradecanoyl, n-C14:0) -> Phosphatidylglycerol (ditetradecanoyl, n-C14:0) + Phosphate in the periplasm. Phosphatidylglycerol phosphate phosphatase (periplasm, n-C14:0), encoded by k141_207_29 or k141_251_24.
- H2O + Phosphatidylglycerophosphate (ditetradec-7-enoyl, n-C14:1) -> Phosphatidylglycerol (ditetradec-7-enoyl, n-C14:1) + Phosphate in the periplasm. Phosphatidylglycerol phosphate phosphatase (periplasm, n-C14:1), encoded by k141_207_29 or k141_251_24.
- H2O + Phosphatidylglycerophosphate (dihexadecanoyl, n-C16:0) -> Phosphatidylglycerol (dihexadecanoyl, n-C16:0) + Phosphate in the periplasm. Phosphatidylglycerol phosphate phosphatase (periplasm, n-C16:0) (EC 3.1.3.27), encoded by k141_207_29 or k141_251_24.
- H2O + Phosphatidylglycerophosphate (dihexadec-9-enoyl, n-C16:1) -> Phosphatidylglycerol (dihexadec-9-enoyl, n-C16:1) + Phosphate in the periplasm. Phosphatidylglycerol phosphate phosphatase (periplasm, n-C16:1) (EC 3.1.3.27), encoded by k141_207_29 or k141_251_24.
- H2O + Phosphatidylglycerophosphate (dioctadecanoyl, n-C18:0) -> Phosphatidylglycerol (dioctadecanoyl, n-C18:0) + Phosphate in the periplasm. Phosphatidylglycerol phosphate phosphatase (periplasm, n-C18:0) (EC 3.1.3.27), encoded by k141_207_29 or k141_251_24.
- H2O + Phosphatidylglycerophosphate (dioctadec-11-enoyl, n-C18:1) -> Phosphatidylglycerol (dioctadec-11-enoyl, n-C18:1) + Phosphate in the periplasm. Phosphatidylglycerol phosphate phosphatase (periplasm, n-C18:1) (EC 3.1.3.27), encoded by k141_207_29 or k141_251_24.
- H2O + Phosphatidylethanolamine (didodecanoyl, n-C12:0) -> 2-Acyl-sn-glycero-3-phosphoethanolamine (n-C12:0) + Dodecanoate (n-C12:0) + H+ in the periplasm. Phospholipase A1 (phosphatidylethanolamine, n-C12:0) (periplasm), encoded by k141_68_53.
- H2O + Phosphatidylethanolamine (ditetradecanoyl, n-C14:0) -> 2-Acyl-sn-glycero-3-phosphoethanolamine (n-C14:0) + H+ + Tetradecanoate (n-C14:0) in the periplasm. Phospholipase A1 (phosphatidylethanolamine, n-C14:0) (periplasm), encoded by k141_68_53.
- H2O + Phosphatidylethanolamine (ditetradec-7-enoyl, n-C14:1) -> 2-Acyl-sn-glycero-3-phosphoethanolamine (n-C14:1) + H+ + Tetradecenoate (n-C14:1) in the periplasm. Phospholipase A1 (phosphatidylethanolamine, n-C14:1) (periplasm), encoded by k141_68_53.
- H2O + Phosphatidylethanolamine (dihexadecanoyl, n-C16:0) -> 2-Acyl-sn-glycero-3-phosphoethanolamine (n-C16:0) + H+ + Hexadecanoate (n-C16:0) in the periplasm. Phospholipase A1 (phosphatidylethanolamine, n-C16:0) (periplasm) (EC 3.1.1.32), encoded by k141_68_53.
- H2O + Phosphatidylethanolamine (dihexadec-9enoyl, n-C16:1) -> 2-Acyl-sn-glycero-3-phosphoethanolamine (n-C16:1) + H+ + Hexadecenoate (n-C16:1) in the periplasm. Phospholipase A1 (phosphatidylethanolamine, n-C16:1) (periplasm), encoded by k141_68_53.
- H2O + Phosphatidylethanolamine (dioctadecanoyl, n-C18:0) -> 2-Acyl-sn-glycero-3-phosphoethanolamine (n-C18:0) + H+ + Octadecanoate (n-C18:0) in the periplasm. Phospholipase A1 (phosphatidylethanolamine, n-C18:0) (periplasm) (EC 3.1.1.32), encoded by k141_68_53.
- H2O + Phosphatidylethanolamine (dioctadec-11-enoyl, n-C18:1) -> 2-Acyl-sn-glycero-3-phosphoethanolamine (n-C18:1) + H+ + Octadecenoate (n-C18:1) in the periplasm. Phospholipase A1 (phosphatidylethanolamine, n-C18:1) (periplasm), encoded by k141_68_53.
- H2O + Phosphatidylethanolamine (didodecanoyl, n-C12:0) -> 1-Acyl-sn-glycero-3-phosphoethanolamine (n-C12:0) + Dodecanoate (n-C12:0) + H+ in the periplasm. Phospholipase A2 (phosphatidylethanolamine, n-C12:0) (periplasm), encoded by k141_68_53.
- 1-Acyl-sn-glycero-3-phosphoethanolamine (n-C12:0) + H2O -> Dodecanoate (n-C12:0) + Sn-Glycero-3-phosphoethanolamine + H+ in the periplasm. Lysophospholipase L1 (2-acylglycerophosphoethanolamine, n-C12:0) (periplasm), encoded by k141_238_14.
- Sn-Glycero-3-phosphoethanolamine + H2O -> Ethanolamine + Glycerol 3-phosphate + H+ in the periplasm. Glycerophosphodiester phosphodiesterase (Glycerophosphoethanolamine) (EC 3.1.4.2, 3.1.4.46), encoded by k141_110_53.
- H2O + Phosphatidylethanolamine (ditetradec-7-enoyl, n-C14:1) -> 1-Acyl-sn-glycero-3-phosphoethanolamine (n-C14:1) + H+ + Tetradecenoate (n-C14:1) in the periplasm. Phospholipase A2 (phosphatidylethanolamine, n-C14:1) (periplasm), encoded by k141_68_53.
- 1-Acyl-sn-glycero-3-phosphoethanolamine (n-C14:1) + H2O -> Sn-Glycero-3-phosphoethanolamine + H+ + Tetradecenoate (n-C14:1) in the periplasm. Lysophospholipase L1 (2-acylglycerophosphoethanolamine, n-C14:1) (periplasm), encoded by k141_238_14.
- H2O + Phosphatidylethanolamine (dihexadec-9enoyl, n-C16:1) -> 1-Acyl-sn-glycero-3-phosphoethanolamine (n-C16:1) + H+ + Hexadecenoate (n-C16:1) in the periplasm. Phospholipase A2 (phosphatidylethanolamine, n-C16:1) (periplasm), encoded by k141_68_53.
- 1-Acyl-sn-glycero-3-phosphoethanolamine (n-C16:1) + H2O -> Sn-Glycero-3-phosphoethanolamine + H+ + Hexadecenoate (n-C16:1) in the periplasm. Lysophospholipase L1 (2-acylglycerophosphoethanolamine, n-C16:1) (periplasm), encoded by k141_238_14.
- CDP-1,2-ditetradecanoylglycerol + H2O -> CMP + 2 H+ + 1,2-ditetradecanoyl-sn-glycerol 3-phosphate in the cytosol. CDP-Diacylglycerol pyrophostatase (n-C14:0) (EC 3.6.1.26), encoded by k141_5_20.
- CTP + H+ + 1,2-ditetradecanoyl-sn-glycerol 3-phosphate -> CDP-1,2-ditetradecanoylglycerol + Diphosphate in the cytosol. CDP-diacylglycerol synthetase (n-C14:0) (EC 2.7.7.41), encoded by k141_27_41 or k141_2_3.
- H2O + 1,2-ditetradecanoyl-sn-glycerol 3-phosphate -> 1,2-Diacyl-sn-glycerol (ditetradecanoyl, n-C14:0) + Phosphate in the cytosol. Phosphatidate phosphatase (n-C14:0), encoded by k141_251_24.
- 1,2-Diacyl-sn-glycerol (ditetradecanoyl, n-C14:0) + ATP -> ADP + H+ + 1,2-ditetradecanoyl-sn-glycerol 3-phosphate in the cytosol. Diacylglycerol kinase (n-C14:0), encoded by k141_228_18.
- CDP-1,2-dihexadecanoylglycerol + H2O -> CMP + 2 H+ + 1,2-dihexadecanoyl-sn-glycerol 3-phosphate in the cytosol. CDP-Diacylglycerol pyrophostatase (n-C16:0) (EC 3.6.1.26), encoded by k141_5_20.
- CTP + H+ + 1,2-dihexadecanoyl-sn-glycerol 3-phosphate -> CDP-1,2-dihexadecanoylglycerol + Diphosphate in the cytosol. CDP-diacylglycerol synthetase (n-C16:0) (EC 2.7.7.41), encoded by k141_27_41 or k141_2_3.
- H2O + 1,2-dihexadecanoyl-sn-glycerol 3-phosphate -> 1,2-Diacyl-sn-glycerol (dihexadecanoyl, n-C16:0) + Phosphate in the cytosol. Phosphatidate phosphatase (n-C16:0) (EC 3.1.3.4), encoded by k141_251_24.
- 1,2-Diacyl-sn-glycerol (dihexadecanoyl, n-C16:0) + ATP -> ADP + H+ + 1,2-dihexadecanoyl-sn-glycerol 3-phosphate in the cytosol. Diacylglycerol kinase (n-C16:0) (EC 2.7.1.107), encoded by k141_172_5 or k141_228_18.
- CDP-1,2-dioctadecanoylglycerol + H2O -> CMP + 2 H+ + 1,2-dioctadecanoyl-sn-glycerol 3-phosphate in the cytosol. CDP-Diacylglycerol pyrophostatase (n-C18:0) (EC 3.6.1.26), encoded by k141_5_20.
- CTP + H+ + 1,2-dioctadecanoyl-sn-glycerol 3-phosphate -> CDP-1,2-dioctadecanoylglycerol + Diphosphate in the cytosol. CDP-diacylglycerol synthetase (n-C18:0) (EC 2.7.7.41), encoded by k141_27_41 or k141_2_3.
- H2O + 1,2-dioctadecanoyl-sn-glycerol 3-phosphate -> 1,2-Diacyl-sn-glycerol (dioctadecanoyl, n-C18:0) + Phosphate in the cytosol. Phosphatidate phosphatase (n-C18:0), encoded by k141_251_24.
- 1,2-Diacyl-sn-glycerol (dioctadecanoyl, n-C18:0) + ATP -> ADP + H+ + 1,2-dioctadecanoyl-sn-glycerol 3-phosphate in the cytosol. Diacylglycerol kinase (n-C18:0), encoded by k141_228_18.
- CDP-1,2-dioctadec-11-enoylglycerol + H2O -> CMP + 2 H+ + 1,2-dioctadec-11-enoyl-sn-glycerol 3-phosphate in the cytosol. CDP-Diacylglycerol pyrophostatase (n-C18:1) (EC 3.6.1.26), encoded by k141_5_20.
- CTP + H+ + 1,2-dioctadec-11-enoyl-sn-glycerol 3-phosphate -> CDP-1,2-dioctadec-11-enoylglycerol + Diphosphate in the cytosol. CDP-diacylglycerol synthetase (n-C18:1) (EC 2.7.7.41), encoded by k141_27_41 or k141_2_3.
- H2O + 1,2-dioctadec-11-enoyl-sn-glycerol 3-phosphate -> 1,2-Diacyl-sn-glycerol (dioctadec-11-enoyl, n-C18:1) + Phosphate in the cytosol. Phosphatidate phosphatase (n-C18:1), encoded by k141_251_24.
- 1,2-Diacyl-sn-glycerol (dioctadec-11-enoyl, n-C18:1) + ATP -> ADP + H+ + 1,2-dioctadec-11-enoyl-sn-glycerol 3-phosphate in the cytosol. Diacylglycerol kinase (n-C18:1), encoded by k141_228_18.

Genes: k141_249_38, k141_249_37, k141_215_55, k141_215_51, k141_225_2, k141_5_51, k141_62_20, k141_215_158, k141_5_20, k141_10_37, k141_138_92, k141_215_99, k141_228_18, k141_172_5, k141_27_41, k141_2_3, k141_228_17, k141_264_55, k141_178_83, k141_110_53, k141_178_107, k141_238_14, k141_68_57, k141_251_24, k141_207_29, k141_109_213, k141_68_53, k141_31_41, k141_257_66

Subsystem: Glycerophospholipid metabolism